One subsystem of AGORA2 Escherichia coli KTE155, a genome-scale metabolic model of Escherichia coli KTE155, version 2.01: 49 reactions and 40 genes.

1. R07384
   CMP + 2 H+ + Plasmenylethanolamine <=> 1-Alkenyl-2-acylglycerol + CDP-ethanolamine(1-)  (cytosol)
   Genes: WP_000964131.1 or A319_RS18905

2. CDP-glycerol polyglycerophosphate glycerophosphotransferase
   N-Acetyl-beta-D-mannosaminyl-1,4-N-acetyl-D- glucosaminyldiphosphoundecaprenol + 45 CDPglycerol <=> 45 CMP + 45 H+ + Prenol-45n teichoic acid  (cytosol)
   Genes: A319_RS09820 and unknown gene

3. Ethanolamine ammonia-lyase, EC 4.3.1.7
   Ethanolamine => Acetaldehyde + Ammonium  (cytosol)
   Genes: (A319_RS07710 or WP_000769961.1) or (A319_RS07715 or WP_000372316.1) or (A319_RS15925 or WP_000423742.1)

4. Ethanolamine phosphorylase, EC 4.99.1.-
   Ethanolamine + phosphate => (2-Aminoethyl)phosphonate + Hydrogen peroxide  (cytosol)
   Genes: A319_RS03190

5. glucosamine-1-phosphate N-acetyltransferase, EC 2.3.1.157
   Acetyl-CoA + D-Glucosamine 1-phosphate => N-Acetyl-D-glucosamine 1-phosphate + CoA + H+  (cytosol)
   Genes: 1182729.3.4221_5_4.peg

6. glutamine synthetase (uaaAgld), EC 6.3.1.2
   ATP + Ammonium + Undecaprenyl-diphospho-N-acetylmuramoyl-(N-acetylglucosamine)-L-alanyl-D-glutamyl-L-lysyl-D-alanyl-D-alanine => ADP + H+ + phosphate + Undecaprenyl-diphospho-N-acetylmuramoyl-(N-acetylglucosamine)-L-alanyl-D-glutaminyl-L-lysyl-D-alanyl-D-alanine  (cytosol)
   Genes: A319_RS00690

7. 3-hydroxybutyryl-CoA dehydrogenase, EC 1.1.1.157
   3-hydroxyadipyl-CoA + NAD+ => 2 H+ + NADH + 3-Oxoadipyl-CoA  (cytosol)

8. Hexadecanoyl(palmitoyl)-glycerol-3-phosphate O-acyltransferase
   Glycerol 3-phosphate + fa6coa,Iso-C16:0 CoA Isohexadecanoyl-CoA <=> 1-hexadecanoyl-sn-glycerol 3-phosphate + CoA  (cytosol)
   Genes: (A319_RS21115 or WP_001272796.1) or (A319_RS04705 and A319_RS16130)

9. phosphoglucosamine mutase, EC 5.4.2.10
   D-Glucosamine 1-phosphate <=> D-Glucosamine 6-phosphate  (cytosol)
   Genes: 1182729.3.3622_3.peg

10. Stearoyl-glycerol-3-phosphate O-acyltransferase
   Glycerol 3-phosphate + Stearoyl-CoA (n-C18:0CoA) => 1-octadecanoyl-sn-glycerol 3-phosphate + CoA  (cytosol)
   Genes: (A319_RS21115 or WP_001272796.1) or (A319_RS04705 and A319_RS16130)

11. Tetradecanoyl-CoA(myristoyl)-glycerol-3-phosphate O-acyltransferase
   Glycerol 3-phosphate + Tetradecanoyl-CoA (n-C14:0CoA) <=> 1-tetradecanoyl-sn-glycerol 3-phosphate + CoA  (cytosol)
   Genes: (A319_RS21115 or WP_001272796.1) or (A319_RS16130 and A319_RS04705)

12. dTDP-4-amino-4,6-dideoxy-D-glucose transaminase, EC 2.6.1.59
   dTDP-4-dehydro-6-deoxy-alpha-D-glucose(2-) + L-glutamate => 2-Oxoglutarate + dTDP-4-amino-4,6-dideoxy-D-galactose  (cytosol)
   Genes: A319_RS01055

13. dTDP-4-amino-4,6-dideoxy-D-glucose acetyltransferase, EC 2.3.1.210
   Acetyl-CoA + dTDP-4-amino-4,6-dideoxy-D-galactose => CoA + dTDP-4-acetamido-4,6-dideoxy-D-galactose + H+  (cytosol)
   Genes: A319_RS01060

14. DTDP-4-Dehydrorhamnose 3, 5-Epimerase, EC 5.1.3.13
   dTDP-4-dehydro-6-deoxy-alpha-D-glucose(2-) => dTDP-4-dehydro-6-deoxy-L-mannose(2-)  (cytosol)
   Genes: A319_RS09810 or WP_001572827.1

15. myristoyl-lipoteichoic acid synthesis (n=24), linked, unsubstituted, EC 2.7.8.12
   24 CDPglycerol + Diglucosyl-1,2 dimyristoylglycerol <=> 24 CMP + 24 H+ + Myristoyllipoteichoic acid (n=24), linked, unsubstituted  (cytosol)
   Genes: A319_RS09820

16. myristoyl-lipoteichoic acid synthesis (n=24), linked, N-acetylglucosamine substituted, EC 2.7.8.-
   Myristoyllipoteichoic acid (n=24), linked, unsubstituted + 24 UDP-N-acetyl-alpha-D-glucosamine(2-) <=> 24 H+ + Myristoyllipoteichoic acid (n=24), linked, N-acetyl-D-glucosamine + 24 UDP  (cytosol)
   Genes: A319_RS01090

17. palmitoyl-lipoteichoic acid synthesis (n=24), linked, unsubstituted, EC 2.7.8.12
   24 CDPglycerol + Diglucosyl-1,2 dipalmitoylglycerol <=> 24 CMP + 24 H+ + Palmitoyllipoteichoic acid (n=24), linked, unsubstituted  (cytosol)
   Genes: A319_RS09820

18. palmitoyl-lipoteichoic acid synthesis (n=24), linked, N-acetylglucosamine substituted, EC 2.7.8.-
   Palmitoyllipoteichoic acid (n=24), linked, unsubstituted + 24 UDP-N-acetyl-alpha-D-glucosamine(2-) <=> 24 H+ + Palmitoyllipoteichoic acid (n=24), linked, N-acetyl-D-glucosamine + 24 UDP  (cytosol)
   Genes: A319_RS01090

19. stearoyl-lipoteichoic acid synthesis (n=24), linked, unsubstituted, EC 2.7.8.12
   24 CDPglycerol + Diglucosyl-1,2 distearoylglycerol <=> 24 CMP + 24 H+ + Stearoyllipoteichoic acid (n=24), linked, unsubstituted  (cytosol)
   Genes: A319_RS09820

20. stearoyl-lipoteichoic acid synthesis (n=24), linked, N-acetylglucosamine substituted, EC 2.7.8.-
   Stearoyllipoteichoic acid (n=24), linked, unsubstituted + 24 UDP-N-acetyl-alpha-D-glucosamine(2-) <=> 24 H+ + Stearoyllipoteichoic acid (n=24), linked, N-acetyl-D-glucosamine + 24 UDP  (cytosol)
   Genes: A319_RS01090

21. anteisopentadecanoyl-lipoteichoic acid synthesis (n=24), linked, unsubstituted, EC 2.7.8.12
   24 CDPglycerol + Diglucosyl-1,2 dianteisopentadecanoylglycerol <=> Anteisopentadecanoyllipoteichoic acid (n=24), linked, unsubstituted + 24 CMP + 24 H+  (cytosol)
   Genes: A319_RS09820

22. anteisopentadecanoyl-lipoteichoic acid synthesis (n=24), linked, N-acetylglucosamine substituted, EC 2.7.8.-
   Anteisopentadecanoyllipoteichoic acid (n=24), linked, unsubstituted + 24 UDP-N-acetyl-alpha-D-glucosamine(2-) <=> Anteisopentadecanoyllipoteichoic acid (n=24), linked, N-acetyl-D-glucosamine + 24 H+ + 24 UDP  (cytosol)
   Genes: A319_RS01090

23. anteisoheptadecanoyl-lipoteichoic acid synthesis (n=24), linked, unsubstituted, EC 2.7.8.12
   24 CDPglycerol + Diglucosyl-1,2 dianteisoheptadecanoylglycerol <=> Anteisoheptadecanoyllipoteichoic acid (n=24), linked, unsubstituted + 24 CMP + 24 H+  (cytosol)
   Genes: A319_RS09820

24. anteisoheptadecanoyl-lipoteichoic acid synthesis (n=24), linked, N-acetylglucosamine substituted, EC 2.7.8.-
   Anteisoheptadecanoyllipoteichoic acid (n=24), linked, unsubstituted + 24 UDP-N-acetyl-alpha-D-glucosamine(2-) <=> Anteisoheptadecanoyllipoteichoic acid (n=24), linked, N-acetyl-D-glucosamine + 24 H+ + 24 UDP  (cytosol)
   Genes: A319_RS01090

25. isotetradecanoyl-lipoteichoic acid synthesis (n=24), linked, unsubstituted, EC 2.7.8.12
   24 CDPglycerol + Diglucosyl-1,2 diisotetradecanoylglycerol <=> 24 CMP + 24 H+ + Isotetradecanoyllipoteichoic acid (n=24), linked, unsubstituted  (cytosol)
   Genes: A319_RS09820

26. isotetradecanoyl-lipoteichoic acid synthesis (n=24), linked, N-acetylglucosamine substituted, EC 2.7.8.-
   Isotetradecanoyllipoteichoic acid (n=24), linked, unsubstituted + 24 UDP-N-acetyl-alpha-D-glucosamine(2-) <=> 24 H+ + Isotetradecanoyllipoteichoic acid (n=24), linked, N-acetyl-D-glucosamine + 24 UDP  (cytosol)
   Genes: A319_RS01090

27. isopentadecanoyl-lipoteichoic acid synthesis (n=24), linked, unsubstituted, EC 2.7.8.12
   24 CDPglycerol + Diglucosyl-1,2 diisopentadecanoylglycerol <=> 24 CMP + 24 H+ + Isopentadecanoyllipoteichoic acid (n=24), linked, unsubstituted  (cytosol)
   Genes: A319_RS09820

28. isopentadecanoyl-lipoteichoic acid synthesis (n=24), linked, N-acetylglucosamine substituted, EC 2.7.8.-
   Isopentadecanoyllipoteichoic acid (n=24), linked, unsubstituted + 24 UDP-N-acetyl-alpha-D-glucosamine(2-) <=> 24 H+ + Isopentadecanoyllipoteichoic acid (n=24), linked, N-acetyl-D-glucosamine + 24 UDP  (cytosol)
   Genes: A319_RS01090

29. isohexadecanoyl-lipoteichoic acid synthesis (n=24), linked, unsubstituted, EC 2.7.8.12
   24 CDPglycerol + Diglucosyl-1,2 diisohexadecanoylglycerol <=> 24 CMP + 24 H+ + Isohexadecanoyllipoteichoic acid (n=24), linked, unsubstituted  (cytosol)
   Genes: A319_RS09820

30. isohexadecanoyl-lipoteichoic acid synthesis (n=24), linked, N-acetylglucosamine substituted, EC 2.7.8.-
   Isohexadecanoyllipoteichoic acid (n=24), linked, unsubstituted + 24 UDP-N-acetyl-alpha-D-glucosamine(2-) <=> 24 H+ + Isohexadecanoyllipoteichoic acid (n=24), linked, N-acetyl-D-glucosamine + 24 UDP  (cytosol)
   Genes: A319_RS01090

31. isoheptadecanoyl-lipoteichoic acid synthesis (n=24), linked, unsubstituted, EC 2.7.8.12
   24 CDPglycerol + Diglucosyl-1,2 diisoheptadecanoylglycerol <=> 24 CMP + 24 H+ + Isoheptadecanoyllipoteichoic acid (n=24), linked, unsubstituted  (cytosol)
   Genes: A319_RS09820

32. isoheptadecanoyl-lipoteichoic acid synthesis (n=24), linked, N-acetylglucosamine substituted, EC 2.7.8.-
   Isoheptadecanoyllipoteichoic acid (n=24), linked, unsubstituted + 24 UDP-N-acetyl-alpha-D-glucosamine(2-) <=> 24 H+ + Isoheptadecanoyllipoteichoic acid (n=24), linked, N-acetyl-D-glucosamine + 24 UDP  (cytosol)
   Genes: A319_RS01090

33. UDP-N-acetylenolpyruvoylglucosamine reductase, EC 1.1.1.158
   H+ + NADPH + UDP-N-acetyl-3-O-(1-carboxyvinyl)-D-glucosamine => NADP+ + UDP-N-acetylmuramate  (cytosol)
   Genes: A319_RS00185 or WP_001016699.1

34. UDP-N-acetylmuramoyl-L-alanine synthetase, EC 6.3.2.8
   L-alanine + ATP + UDP-N-acetylmuramate => ADP + H+ + phosphate + UDP-N-acetylmuramoyl-L-alanine  (cytosol)
   Genes: A319_RS18885 or (WP_000044843.1 or WP_000919231.1)

35. UDP-N-acetylmuramoyl-L-alanyl-D-glutamate synthetase, EC 6.3.2.9
   ATP + D-Glutamate + UDP-N-acetylmuramoyl-L-alanine => ADP + H+ + phosphate + UDP-N-acetylmuramoyl-L-alanyl-D-glutamate  (cytosol)
   Genes: A319_RS18900

36. UDP-N-acetylmuramoyl-L-alanyl-D-glutamate:L-lysine ligase
   ATP + L-lysine + UDP-N-acetylmuramoyl-L-alanyl-D-glutamate <=> ADP + H+ + phosphate + UDP-N-acetylmuramoyl-L-alanyl-alpha-D-glutamyl-L-lysine  (cytosol)
   Genes: A319_RS05455 or WP_000192748.1

37. UDP-N-acetylmuramoyl-L-alanyl-D-glutamyl-meso-2,6-diaminopimelate synthetase, EC 6.3.2.13
   meso-2,6-Diaminoheptanedioate + ATP + UDP-N-acetylmuramoyl-L-alanyl-D-glutamate => ADP + H+ + phosphate + UDP-N-acetylmuramoyl-L-alanyl-D-gamma-glutamyl-meso-2,6-diaminopimelate  (cytosol)
   Genes: A319_RS18915

38. UDP-N-acetylmuramoyl-L-alanyl-D-glutamyl-meso-2,6-diaminopimeloyl-D-alanyl-D-alanine synthetase, EC 6.3.2.15
   D-Alanyl-D-alanine + ATP + UDP-N-acetylmuramoyl-L-alanyl-D-gamma-glutamyl-meso-2,6-diaminopimelate => ADP + H+ + phosphate + UDP-N-acetylmuramoyl-L-alanyl-D-glutamyl-meso-2,6-diaminopimeloyl-D-alanyl-D-alanine  (cytosol)

39. phospho-N-acetylmuramoyl-pentapeptide-transferase (meso-2,6-diaminopimelate), EC 2.7.8.13
   Undecaprenyl phosphate + UDP-N-acetylmuramoyl-L-alanyl-D-glutamyl-meso-2,6-diaminopimeloyl-D-alanyl-D-alanine => Undecaprenyl-diphospho-N-acetylmuramoyl-L-alanyl-D-glutamyl-meso-2,6-diaminopimeloyl-D-alanyl-D-alanine + UMP  (cytosol)
   Genes: WP_000964131.1 or A319_RS18905

40. UDP-N-acetylglucosamine-N-acetylmuramyl-(pentapeptide)pyrophosphoryl-undecaprenol N-acetylglucosamine transferase, EC 2.4.1.227
   UDP-N-acetyl-alpha-D-glucosamine(2-) + Undecaprenyl-diphospho-N-acetylmuramoyl-L-alanyl-D-glutamyl-meso-2,6-diaminopimeloyl-D-alanyl-D-alanine => H+ + Undecaprenyl-diphospho-N-acetylmuramoyl-(N-acetylglucosamine)-L-ala-D-glu-meso-2,6-diaminopimeloyl-D-ala-D-ala + UDP  (cytosol)
   Genes: A319_RS18890 or WP_000016560.1

41. glutamine synthetase (uaagmda), EC 6.3.1.2
   ATP + Ammonium + Undecaprenyl-diphospho-N-acetylmuramoyl-(N-acetylglucosamine)-L-ala-D-glu-meso-2,6-diaminopimeloyl-D-ala-D-ala => ADP + H+ + phosphate + Undecaprenyl-diphospho-N-acetylmuramoyl-(N-acetylglucosamine)-L-alanyl-D-glutaminyl-meso-2,6-diaminopimeloyl-D-alanyl-D-alanine  (cytosol)
   Genes: A319_RS00690

42. Peptidoglycan subunit synthesis
   Peptidoglycan polymer (n-1 subunits) + H+ + Undecaprenyl-diphospho-N-acetylmuramoyl-(N-acetylglucosamine)-L-ala-D-glu-meso-2,6-diaminopimeloyl-D-ala-D-ala => Peptidoglycan polymer (n subunits) + CO2 + Undecaprenyl diphosphate  (cytosol)
   Genes: A319_RS03060 or A319_RS18605

43. undecaprenyl-diphosphatase, EC 3.6.1.27
   H2O + Undecaprenyl diphosphate => H+ + phosphate + Undecaprenyl phosphate  (cytosol)
   Genes: WP_001295291.1 or WP_001281927.1 or A319_RS04715

44. UDP-N-acetylglucosamine:undecaprenylphosphate N-acetylglucosamine -1-phosphate transferase, EC 2.7.8.33
   UDP-N-acetyl-alpha-D-glucosamine(2-) + Undecaprenyl phosphate => UMP + Undecaprenyl diphospho N-acetyl-glucosamine  (cytosol)
   Genes: A319_RS01090

45. phospho-N-acetylmuramoyl-pentapeptide-transferase (gamma-glutamate), EC 2.7.8.13
   UDP-N-acetylmuramoyl-L-alanyl-gamma-D-glutamyl-L-lysyl-D-alanyl-D-alanine + Undecaprenyl phosphate => Undecaprenyl-diphospho-N-acetylmuramoyl-L-alanyl-gamma-D-glutamyl-L-lysyl-D-alanyl-D-alanine + UMP  (cytosol)
   Genes: A319_RS18905 or WP_000964131.1

46. UDP-N-acetylglucosamine-N-acetylmuramyl-(pentapeptide)pyrophosphoryl-undecaprenol N-acetylglucosamine transferase, EC 2.4.1.227
   Undecaprenyl-diphospho-N-acetylmuramoyl-L-alanyl-gamma-D-glutamyl-L-lysyl-D-alanyl-D-alanine + UDP-N-acetyl-alpha-D-glucosamine(2-) => H+ + Undecaprenyl-diphospho-N-acetylmuramoyl-(N-acetylglucosamine)-L-alanyl-gamma-D-glutamyl-L-lysyl-D-alanyl-D-alanine + UDP  (cytosol)
   Genes: A319_RS18890 or WP_000016560.1

47. glutamine synthetase (uaaGgla), EC 6.3.1.2
   ATP + Ammonium + Undecaprenyl-diphospho-N-acetylmuramoyl-(N-acetylglucosamine)-L-alanyl-gamma-D-glutamyl-L-lysyl-D-alanyl-D-alanine => ADP + H+ + phosphate + Undecaprenyl-diphospho-N-acetylmuramoyl-(N-acetylglucosamine)-L-alanyl-D-isoglutaminyl-L-lysyl-D-alanyl-D-alanine  (cytosol)
   Genes: A319_RS00690

48. Undecaprenyl diphosphate synthase, EC 2.5.1.31
   Farnesyl diphosphate + 8 Isopentenyl diphosphate => 8 Diphosphate + Undecaprenyl diphosphate  (cytosol)
   Genes: A319_RS18485

49. URFGTT, EC 2.1.1.-
   2-Octaprenyl-6-methoxy-1,4-benzoquinone + S-Adenosyl-L-methionine => 2-Octaprenyl-3-methyl-6-methoxy-1,4-benzoquinone + S-Adenosyl-L-homocysteine + H+  (cytosol)
   Genes: 1182729.3.4313_13.peg

Subsystem: Cell wall biosynthesis